Phenazine biosynthesis - Haloarcula hispanica ATCC 33960
KEGG pathway hhi00405
Organism: Haloarcula hispanica ATCC 33960 (Prokaryotes > Archaea > Methanobacteriota > Haloarcula)
The steps and any description are KEGG's general ones. This genome's genes are matched to them by orthology.
Class: Metabolism > Biosynthesis of other secondary metabolites

Reactions
  (5S,6S)-6-Amino-5-hydroxycyclohexa-1,3-diene-1-carboxylate <=> (1R,6S)-6-Amino-5-oxocyclohex-2-ene-1-carboxylate (R09707, EC 5.3.3.17). Catalysed by trans-2,3-dihydro-3-hydroxyanthranilate isomerase: phzC (HAH_2933).
  Chorismate => Anthranilate. Chorismate + L-Glutamine <=> Anthranilate + Pyruvate + L-Glutamate (R00986, EC 4.1.3.27). Catalysed by anthranilate synthase component I: trpE1 (HAH_1357), trpE2 (HAH_2089), trpE3 (HAH_5226); anthranilate synthase component II: trpD2 (HAH_1358), trpG1 (HAH_2088), trpG2 (HAH_5227).
